Biotin metabolism in Cardinium endosymbiont cEper1 of Encarsia pergandiella
Subsystem of Path2Models BMID000000142493, a genome-scale metabolic model of Cardinium endosymbiont cEper1 of Encarsia pergandiella. It holds 13 reactions and 9 genes.
The model assigns no subsystems; reactions are grouped by the KEGG pathway of their KEGG reaction, so a group may be only a fragment of its pathway. Arrows are two-way because the pipeline did not curate directions.

1. Biotinyl-5'-AMP:apo-[carboxylase] ligase (AMP-forming) (MNXR48741_i), EC 6.3.4.10, 6.3.4.11, 6.3.4.15, 6.3.4.9
   H(+) + AMP + Holo-[carboxylase] ⇌ biotinyl-5'-AMP + Apo-[carboxylase]  (intracellular)
   Genes: CAHE_0083

2. biotin:CoA ligase (AMP-forming) (MNXR934_i), EC 6.2.1.11, 6.3.4.10, 6.3.4.11, 6.3.4.15, 6.3.4.9
   H(+) + ATP + biotin ⇌ diphosphate(3-) + biotinyl-5'-AMP  (intracellular)
   Genes: CAHE_0083

3. 7,8-Diaminononanoate:carbon-dioxide cyclo-ligase (MNXR1455_i), EC 6.3.3.3
   3 H(+) + dethiobiotin(1-) + ADP + phosphate ⇌ 7,8-diaminononanoate cation + CO(2) + ATP  (intracellular)
   Genes: CAHE_0563

4. 6-Carboxyhexanoyl-CoA:L-alanine C-carboxyhexanoyltransferase (decarboxylating) (MNXR733_i), EC 2.3.1.47
   H(+) + L-alanine zwitterion + pimeloyl-CoA(5-) ⇌ 8-amino-7-oxononanoic acid zwitterion + CoA + CO(2)  (intracellular)
   Genes: CAHE_0560

5. S-Adenosyl-L-methionine:8-amino-7-oxononanoate aminotransferase (MNXR700_i), EC 2.6.1.62
   8-amino-7-oxononanoic acid zwitterion + S-adenosyl-L-methionine ⇌ 7,8-diaminononanoate cation + S-adenosyl-4-methylthio-2-oxobutanoate  (intracellular)
   Genes: CAHE_0564

6. RXN-11484.c (MNXR61376_i), EC 2.3.1.47
   8-amino-7-oxononanoic acid zwitterion + CO(2) + holo-[acyl-carrier protein] ⇌ Pimelyl-[acyl-carrier protein] + L-alanine zwitterion  (intracellular)
   Genes: CAHE_0560

7. pimelyl-[acyl-carrier protein] methyl ester hydrolase (MNXR9407_i), EC 3.1.1.85
   Pimelyl-[acyl-carrier protein] + methanol ⇌ Pimelyl-[acyl-carrier protein] methyl ester + H2O  (intracellular)
   Genes: CAHE_0561

8. glutaryl-[acp]-methyl-ester:malonyl-[acyl-carrier protein] C-acyltransferase (decarboxylating) (MNXR61371_i), EC 2.3.1.179, 2.3.1.41
   CO(2) + holo-[acyl-carrier protein] + 3-Ketopimeloyl-[acp] methyl ester ⇌ carboxyacetyl-[acyl-carrier protein] + Glutaryl-[acp] methyl ester  (intracellular)
   Genes: CAHE_0428

9. S-adenosyl-L-methionine:malonyl-CoA O-methyltransferase (MNXR61181_i), EC 2.1.1.197
   H(+) + S-adenosyl-L-homocysteine + Malonyl-[acp] methyl ester ⇌ S-adenosyl-L-methionine + carboxyacetyl-[acyl-carrier protein]  (intracellular)
   Genes: CAHE_0562

10. dethiobiotin:sulfur sulfurtransferase (MNXR59220_i), EC 2.8.1.6
   2 H(+) + dethiobiotin(1-) + 2 S-adenosyl-L-methionine + 2 e(-) + a sulfur acceptor ⇌ biotin + 2 5'-deoxyadenosine + 2 L-methionine zwitterion  (intracellular)
   Genes: CAHE_0559

11. malonyl-[acyl-carrier protein]-methyl-ester:malonyl-[acyl-carrier protein] C-acyltransferase (MNXR61367_i), EC 2.3.1.179, 2.3.1.41
   CO(2) + holo-[acyl-carrier protein] + 3-Ketoglutaryl-[acp] methyl ester ⇌ carboxyacetyl-[acyl-carrier protein] + Malonyl-[acp] methyl ester  (intracellular)
   Genes: CAHE_0428

12. 3-hydroxyglutaryl-[acp]-methyl-ester:NADP+ oxidoreductase (MNXR61368_i), EC 1.1.1.100
   H(+) + NADPH + 3-Ketoglutaryl-[acp] methyl ester ⇌ NADP(+) + 3-Hydroxyglutaryl-[acp] methyl ester  (intracellular)
   Genes: CAHE_0229

13. 3-hydroxypimeloyl-[acp]-methyl-ester:NADP+ oxidoreductase (MNXR61372_i), EC 1.1.1.100
   H(+) + NADPH + 3-Ketopimeloyl-[acp] methyl ester ⇌ NADP(+) + 3-Hydroxypimeloyl-[acp] methyl ester  (intracellular)
   Genes: CAHE_0229